Threonine and Homoserine Biosynthesis in Staphylococcus aureus subsp. aureus JH9
Subsystem of Staphylococcus aureus subsp. aureus JH9 SEED model (ModelSEED/ProjectNotebooks), a genome-scale metabolic model of Staphylococcus aureus subsp. aureus JH9. It holds 4 reactions and 5 genes.

1. L-Homoserine:NAD+ oxidoreductase (rxn01301), EC 1.1.1.3
   NAD + L-Homoserine ⇌ NADH + H+ + L-Aspartate4-semialdehyde  (cytosol)
   Genes: peg.1240

2. O-Phospho-L-homoserine phospho-lyase (adding water) (rxn01069), EC 4.2.3.1
   H2O + O-Phospho-L-homoserine → Phosphate + H+ + L-Threonine  (cytosol)
   Genes: peg.1239

3. ATP:L-aspartate 4-phosphotransferase (rxn00337), EC 2.7.2.4
   ATP + L-Aspartate + H+ ⇌ ADP + 4-Phospho-L-aspartate  (cytosol)
   Genes: (peg.470) or (peg.1241)

4. L-Aspartate-4-semialdehyde:NADP+ oxidoreductase (phosphorylating) (rxn01643), EC 1.2.1.11
   NADPH + 4-Phospho-L-aspartate → NADP + Phosphate + L-Aspartate4-semialdehyde  (cytosol)
   Genes: peg.471

Genes: peg.1240, peg.1239, peg.470, peg.1241, peg.471